B_producta (DriesClose/Validation-PaRMMoSaHN): heme degradation I
Organism: an organism or community that the file does not name
20 reactions.

reaction | equation | compartment | EC | gene rule | PMID
rxn01697_c0: UDPglucuronate beta-D-glucuronosyltransferase(acceptor-unspecific) | UDPglucuronate + Estrone <=> UDP + Estrone glucuronide | cytosol | 2.4.1.17 | - | -
rxn01721_c0: UDPglucuronate beta-D-glucuronosyltransferase(acceptor-unspecific) | 2 H+ + 2 UDPglucuronate + Bilirubin => 2 UDP + Bilirubin-bisglucuronoside | cytosol | 2.4.1.17 | - | -
rxn01795_c0: UDPglucuronate beta-D-glucuronosyltransferase(acceptor-unspecific) | UDPglucuronate + Androsterone <=> UDP + Androsterone glucuronide | cytosol | 2.4.1.17 | - | -
rxn01812_c0: 17beta-hydroxysteroid UDP-glucuronosyltransferase | UDPglucuronate + Testosterone <=> UDP + Testosterone glucuronide | cytosol | 2.4.1.17 | - | -
rxn02078_c0: rxn02078 | H+ + UDPglucuronate + Tretin M => UDP + Retinoyl glucuronide | cytosol | 2.4.1.17 | - | -
rxn02217_c0: UDPglucuronate beta-D-glucuronosyltransferase(acceptor-unspecific) | UDPglucuronate + Estradiol <=> UDP + Estradiol-17beta 3-glucuronide | cytosol | 2.4.1.17 | - | -
rxn03024_c0: UDPglucuronate beta-D-glucuronosyltransferase(acceptor-unspecific) | UDPglucuronate + Etiocholan-3alpha-ol-17-one <=> UDP + Etiocholan-3alpha-ol-17-one 3-glucuronide | cytosol | 2.4.1.17 | - | -
rxn03025_c0: UDPglucuronate beta-D-glucuronosyltransferase(acceptor-unspecific) | UDPglucuronate + 2-Methoxyestrone <=> UDP + 2-Methoxyestrone 3-glucuronide | cytosol | 2.4.1.17 | - | -
rxn03026_c0: UDPglucuronate beta-D-glucuronosyltransferase(acceptor-unspecific) | UDPglucuronate + 2-Methoxyestradiol-17beta <=> UDP + 2-Methoxy-estradiol-17beta 3-glucuronide | cytosol | 2.4.1.17 | - | -
rxn03202_c0: UDPglucuronate beta-D-glucuronosyltransferase(acceptor-unspecific) | UDPglucuronate + Estriol <=> UDP + 16-Glucuronide-estriol | cytosol | 2.4.1.17 | - | -
rxn04909_c0: UDP-glucuronate beta-D-glucuronosyltransferase | UDPglucuronate + Trichloroethanol <=> UDP + Urochloralic acid | cytosol | 2.4.1.17 | - | -
rxn11787_c0: rxn11787 | UDPglucuronate + SN-38 <=> UDP + SN-38G | cytosol | 2.4.1.17 | - | -
rxn11789_c0: rxn11789 | UDPglucuronate + Codeine <=> UDP + Codeine-6-glucuronide | cytosol | 2.4.1.17 | - | -
rxn11790_c0: rxn11790 | UDPglucuronate + Morphine <=> UDP + Morphine-3-glucuronide | cytosol | 2.4.1.17 | - | -
rxn11791_c0: rxn11791 | UDPglucuronate + Morphine <=> UDP + Morphine-6-glucuronide | cytosol | 2.4.1.17 | - | -
rxn14014_c0: UDPglucuronate beta-D-glucuronosyltransferase (acceptor-unspecific) | UDPglucuronate + ROH <=> UDP + Glucuronide | cytosol | 2.4.1.17 | - | -
rxn14144_c0: UDP-glucuronate glucuronohydrolase | H2O + UDPglucuronate => UDP + Glucuronate | cytosol | 2.4.1.17 | - | -
rxn15770_c0: UDP-glucuronate glucuronohydrolase | H2O + UDPglucuronate => UDP + beta-D-Glucuronic acid | cytosol | 2.4.1.17 | - | -
rxn16263_c0: R09426 | UDPglucuronate + 4-(Methylnitrosamino)-1-(3-pyridyl)-1-butanol <=> UDP + 4-(Methylnitrosamino)-1-(3-pyridyl)-1-butanol glucuronide | cytosol | 2.4.1.17 | - | -
rxn16264_c0: R09427 | H+ + UDPglucuronate + 4-(Methylnitrosamino)-1-(3-pyridyl)-1-butanol <=> UDP + NNAL-N-glucuronide | cytosol | 2.4.1.17 | - | -